filtered-Reactions.tbl (DriesClose/Validation-PaRMMoSaHN): dopamine degradation
Organism: an organism or community that the file does not name
24 reactions and 3 genes.

- H2O + NADP + 2,5-Dioxopentanoate <=> 2 H+ + 2-Oxoglutarate + NADPH in the cytosol. 2,5-dioxopentanoate:NADP+ 5-oxidoreductase (EC 1.2.1.3, 1.1.1.70), encoded by BPNJPA_01710 or BPNJPA_01715 or BPNJPA_14555. KEGG R00264; MetaNetX MNXR106443.
- H2O + NAD + Acetaldehyde => 2 H+ + NADH + Acetate in the cytosol. Acetaldehyde:NAD+ oxidoreductase (EC 1.2.1.3, 1.1.1.70), encoded by BPNJPA_01710 or BPNJPA_01715 or BPNJPA_14555. KEGG R00710; MetaNetX MNXR95749.
- 2 H+ + NADH + beta-Alanine <=> H2O + NAD + 3-Aminopropanal in the cytosol. 3-aminopropanal:NAD+ oxidoreductase (EC 1.2.1.3, 1.1.1.70), encoded by BPNJPA_01710 or BPNJPA_01715 or BPNJPA_14555. KEGG R00904; MetaNetX MNXR95748.
- H2O + NAD + D-Glyceraldehyde => 2 H+ + NADH + Glycerate in the cytosol. D-Glyceraldehyde:NAD+ oxidoreductase (EC 1.2.1.3, 1.1.1.70), encoded by BPNJPA_01710 or BPNJPA_01715 or BPNJPA_14555. KEGG R01752; MetaNetX MNXR100310.
- H2O + NADP + 4-Aminobutanal => 2 H+ + NADPH + GABA in the cytosol. 4-Aminobutyraldehyde:NAD+ oxidoreductase (EC 1.2.1.3, 1.1.1.70), encoded by BPNJPA_01710 or BPNJPA_01715 or BPNJPA_14555. KEGG R01986; MetaNetX MNXR94991.
- H2O + NAD + 4-Aminobutanal => 2 H+ + NADH + GABA in the cytosol. 4-aminobutanal:NAD+ 1-oxidoreductase (EC 1.2.1.3, 1.1.1.70), encoded by BPNJPA_01710 or BPNJPA_01715 or BPNJPA_14555. KEGG R02549; MetaNetX MNXR95191.
- H2O + NAD + Indoleacetaldehyde <=> 2 H+ + NADH + Indoleacetate in the cytosol. Indole-3-acetaldehyde:NAD+ oxidoreductase (EC 1.2.1.3, 1.1.1.70), encoded by BPNJPA_01710 or BPNJPA_01715 or BPNJPA_14555. KEGG R02678; MetaNetX MNXR95744.
- H2O + NAD + 2-Propyn-1-al <=> 2 H+ + NADH + Propynoate in the cytosol. 2-Propyn-1-al:NAD+ oxidoreductase (EC 1.2.1.3, 1.1.1.70), encoded by BPNJPA_01710 or BPNJPA_01715 or BPNJPA_14555. KEGG R02940; MetaNetX MNXR107839.
- 2 H2O + NAD + Glucurone => 3 H+ + NADH + D-Glucarate in the cytosol. D-Glucuronolactone:NAD+ oxidoreductase (EC 1.2.1.3, 1.1.1.70), encoded by BPNJPA_01710 or BPNJPA_01715 or BPNJPA_14555. KEGG R02957; MetaNetX MNXR95753.
- H2O + NAD + 4-Trimethylammoniobutanal <=> 2 H+ + NADH + gamma-butyrobetaine in the cytosol. 4-Trimethylammoniobutanal:NAD+ 1-oxidoreductase (EC 1.2.1.3, 1.1.1.70), encoded by BPNJPA_01710 or BPNJPA_01715 or BPNJPA_14555. KEGG R03283; MetaNetX MNXR108074.
- H2O + NAD + Protocatechuatealdehyde <=> 2 H+ + NADH + Homoprotocatechuate in the cytosol. 3,4-Dihydroxyphenylacetaldehyde:NAD+ oxidoreductase (EC 1.2.1.3, 1.1.1.70), encoded by BPNJPA_01710 or BPNJPA_01715 or BPNJPA_14555. KEGG R03300; MetaNetX MNXR94831.
- H2O + NAD + 3-Oxo-2-methylpropanoate <=> 2 H+ + NADH + Methylmalonate in the cytosol. (S)-Methylmalonate semialdehyde:NAD+ oxidoreductase (EC 1.2.1.3, 1.1.1.70), encoded by BPNJPA_01710 or BPNJPA_01715 or BPNJPA_14555.
- H2O + NAD + Imidazole acetaldehyde <=> 2 H+ + NADH + 4-Imidazoleacetate in the cytosol. Imidazole acetaldehyde:NAD+ oxidoreductase (EC 1.2.1.3, 1.1.1.70), encoded by BPNJPA_01710 or BPNJPA_01715 or BPNJPA_14555. KEGG R04065; MetaNetX MNXR95745.
- H2O + NAD + 3alpha,7alpha-Dihydroxy-5beta-cholestan-26-al <=> 2 H+ + NADH + 3alpha,7alpha-Dihydroxy-5beta-cholestanate in the cytosol. 3alpha,7alpha-Dihydroxy-5beta-cholestan-26-al:NAD+ oxidoreductase (EC 1.2.1.3, 1.1.1.70), encoded by BPNJPA_01710 or BPNJPA_01715 or BPNJPA_14555. KEGG R04506; MetaNetX MNXR108934.
- H2O + NAD + 3,4-Dihydroxymandelaldehyde <=> 2 H+ + NADH + Dihydroxymandelic acid in the cytosol. 3,4-Dihydroxymandelaldehyde:NAD+ oxidoreductase (EC 1.2.1.3, 1.1.1.70), encoded by BPNJPA_01710 or BPNJPA_01715 or BPNJPA_14555. KEGG R04882; MetaNetX MNXR109188.
- H2O + NAD + 3-Methoxy-4-hydroxyphenylglycolaldehyde <=> 2 H+ + NADH + Vanillylmandelic acid in the cytosol. 3-Methoxy-4-hydroxyphenylglycolaldehyde:NAD+ oxidoreductase (EC 1.2.1.3, 1.1.1.70), encoded by BPNJPA_01710 or BPNJPA_01715 or BPNJPA_14555. KEGG R04891; MetaNetX MNXR109196.
- H2O + NAD + 5-Hydroxyindoleacetaldehyde <=> 2 H+ + NADH + 5-Hydroxyindoleacetate in the cytosol. 5-Hydroxyindoleacetaldehyde:NAD+ oxidoreductase (EC 1.2.1.3, 1.1.1.70), encoded by BPNJPA_01710 or BPNJPA_01715 or BPNJPA_14555. KEGG R04903; MetaNetX MNXR109205.
- H2O + NAD + N4-Acetylaminobutanal <=> 2 H+ + NADH + 4-Acetamidobutanoate in the cytosol. N4-Acetylaminobutanal:NAD+ oxidoreductase (EC 1.2.1.3, 1.1.1.70), encoded by BPNJPA_01710 or BPNJPA_01715 or BPNJPA_14555. KEGG R05050; MetaNetX MNXR101805.
- H2O + NAD + 2-Chloroethanal <=> 2 H+ + NADH + Chloroacetic acid in the cytosol. Chloroacetaldehyde:NAD+ oxidoreductase (EC 1.2.1.3, 1.1.1.70), encoded by BPNJPA_01710 or BPNJPA_01715 or BPNJPA_14555. KEGG R05286; MetaNetX MNXR109457.
- H2O + NAD + Perillaldehyde <=> 2 H+ + NADH + Perillic acid in the cytosol. Aldehyde:NAD+ oxidoreductase (EC 1.2.1.3, 1.1.1.70), encoded by BPNJPA_01710 or BPNJPA_01715 or BPNJPA_14555. KEGG R06366; MetaNetX MNXR110183.
- H2O + NAD + octanal <=> 2 H+ + NADH + octanoate in the cytosol. 1-octanal dehydrogenase (NAD+) (EC 1.2.1.3, 1.1.1.70), encoded by BPNJPA_01710 or BPNJPA_01715 or BPNJPA_14555. MetaNetX MNXR95760.
- H2O + NADP + Acetaldehyde => 2 H+ + NADPH + Acetate in the cytosol. aldehyde dehydrogenase, putative / antiquitin, putative (EC 1.2.1.3, 1.1.1.70), encoded by BPNJPA_01710 or BPNJPA_01715 or BPNJPA_14555.
- H2O + NAD + 3-Butyn-1-al <=> 2 H+ + NADH + 3-Butynoate in the cytosol. 3-Butyn-1-al:NAD+ oxidoreductase (EC 1.2.1.3, 1.1.1.70), encoded by BPNJPA_01710 or BPNJPA_01715 or BPNJPA_14555.
- H2O + NAD + 2-Oxopropanal => Pyruvate + 2 H+ + NADH in the cytosol. ALDEHYDE DEHYDROGENASE (EC 1.2.1.3, 1.1.1.70), encoded by BPNJPA_01710 or BPNJPA_01715 or BPNJPA_14555.

Genes: BPNJPA_01710, BPNJPA_01715, BPNJPA_14555